Pathway: Polyketide sugar unit biosynthesis - Burkholderia pseudomallei NCTC 13179
KEGG pathway bpk00523
Organism: Burkholderia pseudomallei NCTC 13179 (Prokaryotes > Bacteria > Betaproteobacteria > Burkholderia)
Genes are placed on KEGG's reference pathway by orthology. The organism may not use every step.
Class: Metabolism > Metabolism of terpenoids and polyketides

dTDP-L-Rha biosynthesis, Glc-1P => dTDP-L-Rha (module M00793, complete in this genome):
(1) D-Glucose 1-phosphate => dTDP-glucose. dTTP + D-Glucose 1-phosphate <=> Diphosphate + dTDP-glucose (R02328, EC 2.7.7.24). Catalysed by glucose-1-phosphate thymidylyltransferase: rfbA (BBK_2248).
(2) dTDP-glucose => dTDP-4-oxo-6-deoxy-D-glucose. dTDP-glucose <=> dTDP-4-oxo-6-deoxy-D-glucose + H2O (R06513, EC 4.2.1.46). Catalysed by dTDP-glucose 4,6-dehydratase: rfbB (BBK_2247).
(3) dTDP-4-oxo-6-deoxy-D-glucose <=> dTDP-4-dehydro-beta-L-rhamnose (R06514, EC 5.1.3.13). Catalysed by dTDP-4-dehydrorhamnose 3,5-epimerase: rfbC (BBK_2249).
(4) dTDP-4-dehydro-beta-L-rhamnose => dTDP-L-rhamnose. dTDP-L-rhamnose + NADP+ <=> dTDP-4-dehydro-beta-L-rhamnose + NADPH + H+ (R02777, EC 1.1.1.133). Catalysed by dTDP-4-dehydrorhamnose reductase: rfbD (BBK_2251).

Compounds on the reference map, across all species:
D-Glucose 1-phosphate; dTDP-4-dehydro-beta-L-rhamnose; dTDP-glucose; dTDP-6-deoxy-beta-L-talose; dTDP-L-rhamnose; dTDP-4-amino-4,6-dideoxy-D-glucose; dTDP-D-glucuronate; dTDP-3,4-dioxo-2,6-dideoxy-D-glucose; dTDP-D-fucose; dTDP-4-dimethylamino-4,6-dideoxy-5-C-methyl-D-allose; dTDP-4-oxo-5-C-methyl-L-rhamnose; dTDP-4-amino-4,6-dideoxy-5-C-methyl-D-allose; dTDP-4-oxo-6-deoxy-D-glucose; dTDP-3-oxo-6-deoxy-D-glucose; dTDP-3-oxo-4,6-dideoxy-D-glucose; dTDP-3-amino-3,4,6-trideoxy-D-glucose; dTDP-D-desosamine; dTDP-6-deoxy-D-allose; dTDP-3-methyl-4-oxo-2,6-dideoxy-L-allose; dTDP-L-mycarose; Maltol; dTDP-L-megosamine; dTDP-L-olivose; dTDP-L-oleandrose; dTDP-4-oxo-2,6-dideoxy-D-glucose; dTDP-3-amino-3,6-dideoxy-D-glucose; dTDP-4-oxo-6-deoxy-D-allose; dTDP-4-oxo-2,6-dideoxy-L-mannose; dTDP-4-oxo-2,6-dideoxy-D-allose; dTDP-D-mycaminose; dTDP-3-amino-2,3,6-trideoxy-4-keto-D-glucose; dTDP-5-dimethyl-L-lyxose; dTDP-3-oxo-2,6-dideoxy-D-glucose; dTDP-2,6-dideoxy-D-kanosamine; dTDP-D-angolosamine; dTDP-4-oxo-2,3,6-trideoxy-D-glucose; dTDP-4-amino-2,3,4,6-tetradeoxy-D-glucose; dTDP-D-forosamine; dTDP-3-methyl-4-oxo-2,6-dideoxy-D-glucose; dTDP-3-amino-3,6-dideoxy-alpha-D-galactopyranose; dTDP-3-dimethylamino-3,6-dideoxy-alpha-D-galactopyranose; dTDP-3-dehydro-6-deoxy-alpha-D-galactopyranose; dTDP-3-acetamido-3,6-dideoxy-alpha-D-galactopyranose; dTDP-alpha-D-fucofuranose; dTDP-3-O-methyl-4-oxo-2,6-dideoxy-L-mannose; dTDP-3-N,N-dimethylamino-2,3,6-trideoxy-4-keto-D-glucose; dTDP-3-N,N-dimethylamino-4-oxo-2,3,6-trideoxy-L-allose; dTDP-4-hydroxyamino-4,6-dideoxy-alpha-D-glucose; dTDP-4-deoxy-4-thio-alpha-D-digitoxose; dTDP-3-O-methyl-beta-L-rhamnose; dTDP-4-oxo-alpha-D-xylose; dTDP-4-oxo-2-deoxy-alpha-D-pentos-2-ene; dTDP-4-oxo-2-deoxy-beta-L-xylose; dTDP-4-amino-2,4-dideoxy-beta-L-xylose; dTDP-4-methylamino-2,4-dideoxy-beta-L-xylose; dTDP-4-ethylamino-3-O-methyl-2,4-dideoxy-L-threo-pentopyranose; dTDP-3-methyl-4-oxo-alpha-D-ribopyranose; dTDP-madurosamine

Modules complete in this genome:
  dTDP-L-Rha biosynthesis, Glc-1P => dTDP-L-Rha (M00793)

Related pathways:
  Novobiocin biosynthesis; Staurosporine biosynthesis; Amino sugar and nucleotide sugar metabolism; Streptomycin biosynthesis
